Path2Models BMID000000142258: Synthesis and degradation of ketone bodies
Organism: Thermoanaerobacterium thermosaccharolyticum M0795
1 reaction and 1 gene.
The model assigns no subsystems; reactions are grouped by the KEGG pathway of their KEGG reaction, so a group may be only a fragment of its pathway. Arrows are two-way because the pipeline did not curate directions.

1. Acetyl-CoA:acetyl-CoA C-acetyltransferase, EC 2.3.1.16, 2.3.1.9
   CoA + acetoacetyl-CoA(4-) ⇌ 2 acetyl-CoA(4-)  (intracellular)
   Genes: Thethe_01663